Path2Models BMID000000140385: Cyanoamino acid metabolism
Organism: Anaeromyxobacter dehalogenans (strain 2CP-1 / ATCC BAA-258)
6 reactions and 11 genes.
The model assigns no subsystems; reactions are grouped by the KEGG pathway of their KEGG reaction, so a group may be only a fragment of its pathway. Arrows are two-way because the pipeline did not curate directions.

1. 5,10-Methylenetetrahydrofolate:glycine hydroxymethyltransferase (MNXR2619_i), EC 2.1.2.1
   (6R)-5,10-methylenetetrahydrofolate + H2O + glycine ⇌ L-serine + (6S)-5,6,7,8-tetrahydrofolate  (intracellular)
   Genes: A2cp1_2928 or A2cp1_2714 or MetaCyc_GH35_2967_MONOMER

2. (5-Glutamyl)-peptide:amino-acid 5-glutamyltransferase (MNXR41383_i), EC 2.3.2.2
   H2O + gamma-Glutamyl-beta-cyanoalanine ⇌ H(+) + 3-cyano-L-alaninate + L-glutamate  (intracellular)
   Genes: A2cp1_4100

3. gamma-Glutamyl-beta-aminopropiononitrile amidohydrolase (MNXR59575_i), EC 2.3.2.2
   H2O + gamma-glutamyl-beta-aminopropiononitrile ⇌ β-aminopropionitrile + L-glutamate  (intracellular)
   Genes: A2cp1_4100

4. Formamide amidohydrolase (MNXR2273_i), EC 3.5.1.49
   formamide + H2O ⇌ NH4(+) + formate  (intracellular)
   Genes: MetaCyc_GH35_1779_MONOMER

5. L-Asparagine amidohydrolase (MNXR842_i), EC 3.5.1.1, 3.5.1.38, 3.5.5.4
   NH4(+) + L-aspartate(1-) ⇌ L-asparagine zwitterion + H2O  (intracellular)
   Genes: A2cp1_1815 or A2cp1_2956 or MetaCyc_GH35_1833_MONOMER or MetaCyc_GH35_1610_MONOMER

6. L-aspartate:ammonia ligase (AMP-forming) (MNXR844_i), EC 6.3.1.1, 6.3.5.4
   H(+) + diphosphate(3-) + AMP + L-asparagine zwitterion ⇌ NH4(+) + ATP + L-aspartate(1-)  (intracellular)
   Genes: A2cp1_1815 or A2cp1_2956 or MetaCyc_GH35_3010_MONOMER or MetaCyc_GH35_2996_MONOMER